One subsystem of Path2Models BMID000000141407, a genome-scale metabolic model of Nitrosomonas europaea (strain ATCC 19718 / NBRC 14298): 1 reaction and 2 genes.
The model assigns no subsystems; reactions are grouped by the KEGG pathway of their KEGG reaction, so a group may be only a fragment of its pathway. Arrows are two-way because the pipeline did not curate directions.

1. Linoleoyl-CoA,hydrogen-donor:oxygen oxidoreductase, EC 1.14.19.-, 1.14.19.3
   2 H2O + gamma-linolenate + an oxidized electron acceptor ⇌ AH2 + linoleate + dioxygen  (intracellular)
   Genes: MetaCyc_GJNO_185_MONOMER or MetaCyc_GJNO_2277_MONOMER

Subsystem: Linoleic acid metabolism